One subsystem of KBase model GCF_000007825.1, a genome-scale metabolic model of Bacillus cereus ATCC 14579: 4 reactions and 9 genes.
The model file names no subsystems; reactions are grouped by the subsystem or pathway that their identifiers have in BiGG, VMH, KEGG or MetaCyc, so a group may be only a fragment of its pathway.

1. ATP:D-tagatose-6-phosphate 1-phosphotransferase, EC 2.7.1.11, 2.7.1.144, 2.7.1.56
   ATP + D-Tagatose 6-phosphate <=> ADP + H+ + D-Tagatose 1,6-biphosphate  (cytosol)
   Genes: BC3719 or BC4600

2. UDPglucose 4-epimerase, EC 5.1.3.2
   UDP-glucose <=> UDP-galactose  (cytosol)
   Genes: BC5448 and BC3361 and BC0312 and BC5271 and BC5263

3. UTP:alpha-D-galactose-1-phosphate uridylyltransferase, EC 2.7.7.10
   UTP + D-Galactose 1-phosphate <=> PPi + UDP-galactose  (cytosol)
   Genes: BC0237

4. sucrose glucohydrolase, EC 3.2.1.10, 3.2.1.20, 3.2.1.48
   H2O + Sucrose => D-Glucose + D-Fructose  (cytosol)
   Genes: BC4015

Subsystem: Galactose metabolism